MetaDraft reactions bigg2-hpy in an organism or community that the file does not name
Subsystem of MD3 (SystemsBioinformatics/pub-data), a genome-scale metabolic model of an organism or community that the file does not name. It holds 17 reactions and 11 genes.

1. L alanine reversible transport via proton symport
   L-Alanine [extracellular space] + H+ [extracellular space] => L-Alanine [cytosol] + H+ [cytosol]
   Genes: BP2306

2. Alanine-Sodium symporter
   L-Alanine [extracellular space] + Sodium [extracellular space] => L-Alanine [cytosol] + Sodium [cytosol]
   Genes: BP2306

3. Aspartate transaminase, EC 2.6.1.1
   2-Oxoglutarate + L-Aspartate <=> L-Glutamate + Oxaloacetate  (cytosol)
   Genes: BP1185

4. L glutamate transport via proton symport  reversible
   L-Glutamate [extracellular space] + H+ [extracellular space] <=> L-Glutamate [cytosol] + H+ [cytosol]
   Genes: BP0402

5. Phenylalanine transaminase, EC 2.6.1.1, 2.6.1.42, 2.6.1.5, 2.6.1.57, 2.6.1.58, 2.6.1.9
   2-Oxoglutarate + L-Phenylalanine <=> L-Glutamate + Phenylpyruvate  (cytosol)
   Genes: BP1185

6. Tyrosine transaminase, EC 2.6.1.1, 2.6.1.5, 2.6.1.57, 2.6.1.9
   2-Oxoglutarate + L-Tyrosine <=> 3-(4-Hydroxyphenyl)pyruvate + L-Glutamate  (cytosol)
   Genes: BP1185

7. D-alanine transport via proton symport
   D-Alanine [extracellular space] + H+ [extracellular space] => D-Alanine [cytosol] + H+ [cytosol]
   Genes: BP2306

8. D-serine transport via proton symport
   H+ [extracellular space] + D-Serine [extracellular space] => H+ [cytosol] + D-Serine [cytosol]
   Genes: BP2306

9. L erythro 4 Hydroxyglutamate2 oxoglutarate aminotransferase, EC 2.6.1.23
   2-Oxoglutarate + L erythro 4 Hydroxyglutamate => 4 Hydroxy 2 oxoglutarate + L-Glutamate  (cytosol)
   Genes: BP1185

10. Fructose-bisphosphate aldolase, EC 4.1.2.13
   D-Fructose 1,6-bisphosphate <=> Dihydroxyacetone phosphate + Glyceraldehyde 3-phosphate  (cytosol)
   Genes: BP1519

11. D Fructose 1 phosphate D glyceraldehyde 3 phosphate lyase, EC 4.1.2.13
   D-Fructose 1-phosphate <=> Dihydroxyacetone phosphate + D-Glyceraldehyde  (cytosol)
   Genes: BP1519

12. Glycine reversible transport via proton symport
   Glycine [extracellular space] + H+ [extracellular space] => Glycine [cytosol] + H+ [cytosol]
   Genes: BP2306

13. PSSA HP, EC 2.7.8.8
   CDP-Diacylglycerol Hp specific + L-Serine <=> CMP + H+ + Phosphatidylserine Hp specific  (cytosol)
   Genes: BP0792

14. Urea transport via facilitate diffusion
   Urea [extracellular space] <=> Urea CH4N2O [cytosol]
   Genes: BP1515

15. BC10 new
   2 Ferricytochrome c-553 [cytosol] + 2 H+ [cytosol] + Menaquinol 6 [cytosol] => 2 Ferrocytochrome c-553 [cytosol] + 4 H+ [extracellular space] + Menaquinone 6 [cytosol]
   Genes: BP2491

16. CYOO HP
   4 Ferrocytochrome c-553 [cytosol] + 5.98 H+ [cytosol] + O2 [cytosol] => 4 Ferricytochrome c-553 [cytosol] + 1.99 H2O [cytosol] + 2 H+ [extracellular space] + 0.005 Superoxide anion [cytosol]
   Genes: BP2491

17. NDH 1
   3 H+ [cytosol] + Menaquinone 6 [cytosol] + Nicotinamide adenine dinucleotide phosphate - reduced [cytosol] => 2 H+ [extracellular space] + Menaquinol 6 [cytosol] + Nicotinamide adenine dinucleotide phosphate [cytosol]
   Genes: BP0842 and BP0844 and BP0849 and BP0853